One subsystem of Lactobacillus jensenii IM18-3 (Tjmoutinho/Lactobacillus), a genome-scale metabolic model of Lactobacillus jensenii: 12 reactions and 10 genes.
The model file names no subsystems; reactions are grouped by the subsystem or pathway that their identifiers have in BiGG, VMH, KEGG or MetaCyc, so a group may be only a fragment of its pathway.

reaction | equation | compartment | EC | gene rule | PMID
CDP-3,6-dideoxy-D-glucose 2-epimerase | CDPparatose <-> CDPtyvelose | cytosol | 5.1.3.10 | 1434654_._3_._peg_._945 | -
N-Acetyl-D-glucosamine-6-phosphate amidohydrolase | H2O + N-Acetyl-D-glucosamine 6-phosphate <-> Acetate + D-Glucosamine phosphate | cytosol | 3.5.1.25 | 1434654_._3_._peg_._624 | -
D-glucosamine-6-phosphate aminohydrolase (ketol isomerizing) | H2O + D-Glucosamine phosphate -> NH3 + D-fructose-6-phosphate | cytosol | 3.5.99.6 | 1434654_._3_._peg_._797 | -
D-Glucosamine 1-phosphate 1,6-phosphomutase | D-Glucosamine1-phosphate <-> D-Glucosamine phosphate | cytosol | 5.4.2.10 | 1434654_._3_._peg_._1315 | -
UDP-N-acetylmuramate:NADP+ oxidoreductase | NADP + UDP-MurNAc <-> NADPH + H+ + UDP-N-acetylglucosamine enolpyruvate | cytosol | 1.1.1.158, 1.3.1.98 | 1434654_._3_._peg_._1308 | -
Phosphoenolpyruvate:UDP-N-acetyl-D-glucosamine 1-carboxyvinyl-transferase | UDP-N-acetylglucosamine + Phosphoenolpyruvate <-> Phosphate + UDP-N-acetylglucosamine enolpyruvate | cytosol | 2.5.1.7 | 1434654_._3_._peg_._1114 | -
Acetyl-CoA:D-glucosamine-1-phosphate N-acetyltransferase | Acetyl-CoA + D-Glucosamine1-phosphate -> CoA + H+ + N-Acetyl-D-glucosamine1-phosphate | cytosol | 2.3.1.157 | 1434654_._3_._peg_._95 and 1434654_._3_._peg_._95 | -
UTP:N-acetyl-alpha-D-glucosamine-1-phosphate uridylyltransferase | UTP + N-Acetyl-D-glucosamine1-phosphate <-> PPi + UDP-N-acetylglucosamine | cytosol | 2.7.7.23 | 1434654_._3_._peg_._95 and 1434654_._3_._peg_._95 | -
UDP-N-acetyl-D-glucosamine 2-epimerase | H2O + UDP-N-acetylglucosamine -> UDP + N-Acetyl-D-mannosamine | cytosol | 3.2.1.183, 5.1.3.14 | 1434654_._3_._peg_._945 | -
UDP-N-acetyl-D-glucosamine 4-epimerase | UDP-N-acetylglucosamine <-> UDP-N-acetyl-D-galactosamine | cytosol | 5.1.3.2, 5.1.3.7 | 1434654_._3_._peg_._775 or 1434654_._3_._peg_._966 | -
UDP-N-acetyl-D-glucosamine 2-epimerase | UDP-N-acetylglucosamine <-> UDP-N-acetyl-D-mannosamine | cytosol | 5.1.3.14 | 1434654_._3_._peg_._945 | -
ATP:D-galacturonate 1-phosphotransferase | ATP + D-Galacturonate <-> ADP + H+ + D-Galacturonate 1-phosphate | cytosol | 2.7.1.44 | 1434654_._3_._peg_._917 | -

Genes: 1434654_._3_._peg_._945, 1434654_._3_._peg_._775, 1434654_._3_._peg_._966, 1434654_._3_._peg_._624, 1434654_._3_._peg_._797, 1434654_._3_._peg_._1308, 1434654_._3_._peg_._1114, 1434654_._3_._peg_._95, 1434654_._3_._peg_._917, 1434654_._3_._peg_._1315

Subsystem: Amino sugar and nucleotide sugar metabolism